Pathway: Metabolic pathways - Sphingopyxis sp. PAMC25046 (part 5 of 8)
KEGG pathway sphx01100
Organism: Sphingopyxis sp. PAMC25046 (Prokaryotes > Bacteria > Alphaproteobacteria > Sphingopyxis)
Genes are placed on KEGG's reference pathway by orthology. The organism may not use every step.
Only part of this genome's gene assignments is listed here.

[Pyridoxal phosphate biosynthesis, erythrose-4P => pyridoxal-P (module M00124, partly present)]
Step 6: 3-Amino-2-oxopropyl phosphate <=> Pyridoxine phosphate. 3-Amino-2-oxopropyl phosphate + 1-Deoxy-D-xylulose 5-phosphate <=> Pyridoxine phosphate + Orthophosphate + 2 H2O (R05838, EC 2.6.99.2). Catalysed by pyridoxine 5-phosphate synthase: E5675_08020.
Step 7: Pyridoxine phosphate <=> Pyridoxal phosphate. Pyridoxine phosphate + Oxygen <=> Hydrogen peroxide + Pyridoxal phosphate (R00278, EC 1.4.3.5). Catalysed by pyridoxamine 5'-phosphate oxidase: pdxH (E5675_14025).

[Methylcitrate cycle (module M00982, partly present)]
Step 1: Oxaloacetate + Propanoyl-CoA <=> 2-Methylcitrate. Reaction R00931.
Step 2: 2-Methylcitrate <=> 2-Methyl-trans-aconitate. Reaction R11263.
Step 3: 2-Methyl-trans-aconitate <=> (Z)-But-2-ene-1,2,3-tricarboxylate. Reaction R11264.
Step 4: (Z)-But-2-ene-1,2,3-tricarboxylate <=> (2S,3R)-3-Hydroxybutane-1,2,3-tricarboxylate. (2S,3R)-3-Hydroxybutane-1,2,3-tricarboxylate <=> (Z)-But-2-ene-1,2,3-tricarboxylate + H2O (R04425, EC 4.2.1.99). Catalysed by aconitate hydratase A / 2-methylisocitrate dehydratase: acnA.
Step 5: (2S,3R)-3-Hydroxybutane-1,2,3-tricarboxylate <=> Succinate. (2S,3R)-3-Hydroxybutane-1,2,3-tricarboxylate <=> Pyruvate + Succinate (R00409, EC 4.1.3.30). Catalysed by isocitrate/methylisocitrate lyase: E5675_12650.
Step 6: Succinate <=> Fumarate. Reaction R02164 (E5675_02460, E5675_17375, sdhC, sdhD), as in step 8 of module M00009.
Step 7: Fumarate <=> (S)-Malate. Reaction R01082 (E5675_03075, fumC), as in step 9 of module M00009.
Step 8: (S)-Malate <=> Oxaloacetate. Reaction R00342 (mdh), as in step 10 of module M00009.

[Tyrosine degradation, tyrosine => homogentisate (module M00044, partly present)]
Step 1: L-Tyrosine <=> 3-(4-Hydroxyphenyl)pyruvate. L-Tyrosine + 2-Oxoglutarate <=> 3-(4-Hydroxyphenyl)pyruvate + L-Glutamate (R00734, EC 2.6.1.1, 2.6.1.9). Catalysed by aspartate aminotransferase: E5675_03120, E5675_18035; histidinol-phosphate aminotransferase: E5675_21210.
Step 2: 3-(4-Hydroxyphenyl)pyruvate <=> Homogentisate. 3-(4-Hydroxyphenyl)pyruvate + Oxygen <=> Homogentisate + CO2 (R02521, EC 1.13.11.27). Catalysed by 4-hydroxyphenylpyruvate dioxygenase: hppD (E5675_18735).
Step 3: Homogentisate <=> 4-Maleylacetoacetate. Reaction R02519.
Step 4: 4-Maleylacetoacetate <=> 4-Fumarylacetoacetate (R03181, EC 5.2.1.2). Catalysed by maleylacetoacetate isomerase: maiA (E5675_12390).
Step 5: 4-Fumarylacetoacetate <=> Acetoacetate + Fumarate. Acetoacetate + Fumarate <=> 4-Fumarylacetoacetate + H2O (R01364, EC 3.7.1.2). Catalysed by fumarylacetoacetate (FAA) hydrolase: E5675_11535.

[Assimilatory sulfate reduction, sulfate => H2S (module M00176, partly present)]
Step 1: Sulfate <=> Adenylyl sulfate. ATP + Sulfate <=> Diphosphate + Adenylyl sulfate (R00529, EC 2.7.7.4). Catalysed by bifunctional enzyme CysN/CysC: cysN (E5675_10370); sulfate adenylyltransferase subunit 2: cysD (E5675_10365).
Step 2: Adenylyl sulfate <=> 3'-Phosphoadenylyl sulfate. ATP + Adenylyl sulfate <=> ADP + 3'-Phosphoadenylyl sulfate (R00509, EC 2.7.1.25). Catalysed by bifunctional enzyme CysN/CysC: cysN.
Step 3: 3'-Phosphoadenylyl sulfate <=> Sulfite. Thioredoxin + 3'-Phosphoadenylyl sulfate <=> Thioredoxin disulfide + Sulfite + Adenosine 3',5'-bisphosphate (R02021, EC 1.8.4.8). Catalysed by phosphoadenosine phosphosulfate reductase: E5675_09195.
Step 4: Sulfite <=> Hydrogen sulfide. Hydrogen sulfide + 3 NADP+ + 3 H2O <=> Sulfite + 3 NADPH + 3 H+ (R00858, EC 1.8.1.2). Catalysed by sulfite reductase (NADPH) hemoprotein beta-component: E5675_09210.

[Galactonate degradation, De Ley-Doudoroff pathway, galactonate => glycerate-3P (module M00552, partly present)]
Step 1: D-Galactonate <=> 2-Dehydro-3-deoxy-D-galactonate. Reaction R03033.
Step 2: 2-Dehydro-3-deoxy-D-galactonate <=> 2-Dehydro-3-deoxy-6-phospho-D-galactonate. ATP + 2-Dehydro-3-deoxy-D-galactonate <=> ADP + 2-Dehydro-3-deoxy-6-phospho-D-galactonate (R03387, EC 2.7.1.58). Catalysed by 2-dehydro-3-deoxygalactonokinase: E5675_04640.
Step 3: 2-Dehydro-3-deoxy-6-phospho-D-galactonate <=> D-Glyceraldehyde 3-phosphate. 2-Dehydro-3-deoxy-6-phospho-D-galactonate <=> Pyruvate + D-Glyceraldehyde 3-phosphate (R01064, EC 4.1.2.21). Catalysed by 2-dehydro-3-deoxyphosphogalactonate aldolase: E5675_04645.
Step 4: D-Glyceraldehyde 3-phosphate <=> 3-Phospho-D-glyceroyl phosphate. Reaction R01061 (gap), as in step 5 of module M00003.
Step 5: 3-Phospho-D-glyceroyl phosphate <=> 3-Phospho-D-glycerate. Reaction R01512 (E5675_12040), as in step 4 of module M00003.

[Galacturonate degradation, bacteria, galacturonate => pyruvate + glyceraldehyde-3P (module M00631, partly present)]
Step 1: D-Galacturonate <=> D-Tagaturonate (R01983, EC 5.3.1.12). Catalysed by glucuronate isomerase: uxaC.
Step 2: D-Tagaturonate <=> D-Altronate. Reaction R02555.
Step 3: D-Altronate <=> 2-Dehydro-3-deoxy-D-gluconate. D-Altronate <=> 2-Dehydro-3-deoxy-D-gluconate + H2O (R01540, EC 4.2.1.7). Catalysed by altronate hydrolase: E5675_00720.
Step 4: 2-Dehydro-3-deoxy-D-gluconate <=> 2-Dehydro-3-deoxy-6-phospho-D-gluconate. Reaction R01541 (E5675_00685, E5675_06755), as in step 4 of module M00061.
Step 5: 2-Dehydro-3-deoxy-6-phospho-D-gluconate <=> Pyruvate + D-Glyceraldehyde 3-phosphate. Reaction R05605 (eda), as in step 5 of module M00061.

[Ketone body biosynthesis, acetyl-CoA => acetoacetate/3-hydroxybutyrate/acetone (module M00088, partly present)]
Step 1: Acetyl-CoA <=> Acetoacetyl-CoA. Reaction R00238 (E5675_00375, E5675_04310, E5675_06855, E5675_06860, E5675_09265, E5675_10855, E5675_17555, E5675_18655), as in step 28 of module M00087.
Step 2: Acetoacetyl-CoA + Acetyl-CoA <=> (S)-3-Hydroxy-3-methylglutaryl-CoA. Reaction R01978.
Step 3: (S)-3-Hydroxy-3-methylglutaryl-CoA <=> Acetoacetate + Acetyl-CoA. Reaction R01360 (E5675_07495), as in step 8 of module M00036.
Step 4: Acetoacetate <=> (R)-3-Hydroxybutanoate. (R)-3-Hydroxybutanoate + NAD+ <=> Acetoacetate + NADH + H+ (R01361, EC 1.1.1.30). Catalysed by 3-hydroxybutyrate dehydrogenase: E5675_08895, E5675_12685.
Step 5: From the product of step 3: Acetoacetate <=> Acetone. Acetoacetate <=> Acetone + CO2 (R01366, EC 4.1.1.4). Catalysed by acetoacetate decarboxylase: E5675_08905.

[Phenylalanine biosynthesis, chorismate => phenylpyruvate => phenylalanine (module M00024, partly present)]
Step 1: Chorismate <=> Prephenate (R01715, EC 5.4.99.5). Catalysed by chorismate mutase: E5675_12940.
Step 2: Prephenate <=> Phenylpyruvate. Prephenate <=> Phenylpyruvate + H2O + CO2 (R01373, EC 4.2.1.51). Catalysed by prephenate dehydratase: E5675_14435.
Step 3: Phenylpyruvate <=> L-Phenylalanine. L-Phenylalanine + 2-Oxoglutarate <=> Phenylpyruvate + L-Glutamate (R00694, EC 2.6.1.1, 2.6.1.9). Catalysed by aspartate aminotransferase: E5675_03120, E5675_18035; histidinol-phosphate aminotransferase: E5675_21210.

[C1-unit interconversion, prokaryotes (module M00140, partly present)]
Step 1: Tetrahydrofolate <=> 5,10-Methylenetetrahydrofolate. 5,10-Methylenetetrahydrofolate + Glycine + H2O <=> Tetrahydrofolate + L-Serine (R00945, EC 2.1.2.1). Catalysed by glycine hydroxymethyltransferase: E5675_13040.
Step 2: 5,10-Methylenetetrahydrofolate <=> 5,10-Methenyltetrahydrofolate. 5,10-Methylenetetrahydrofolate + NADP+ <=> 5,10-Methenyltetrahydrofolate + NADPH (R01220, EC 1.5.1.5). Catalysed by methylenetetrahydrofolate dehydrogenase (NADP+) / methenyltetrahydrofolate cyclohydrolase: folD (E5675_00950).
Step 3: 5,10-Methenyltetrahydrofolate <=> 10-Formyltetrahydrofolate. 5,10-Methenyltetrahydrofolate + H2O <=> 10-Formyltetrahydrofolate + H+ (R01655, EC 3.5.4.9). Catalysed by methylenetetrahydrofolate dehydrogenase (NADP+) / methenyltetrahydrofolate cyclohydrolase: folD.
Step 4: 10-Formyltetrahydrofolate <=> Tetrahydrofolate. Reaction R00943.

[Pantothenate biosynthesis, valine/L-aspartate => pantothenate (module M00119, partly present)]
Step 1: L-Valine <=> 3-Methyl-2-oxobutanoic acid. Reaction R01214 (E5675_16825), as in step 5 of module M00019.
Step 2: 3-Methyl-2-oxobutanoic acid <=> 2-Dehydropantoate. 5,10-Methylenetetrahydrofolate + 3-Methyl-2-oxobutanoic acid + H2O <=> Tetrahydrofolate + 2-Dehydropantoate (R01226, EC 2.1.2.11). Catalysed by 3-methyl-2-oxobutanoate hydroxymethyltransferase: panB (E5675_17190).
Step 3: 2-Dehydropantoate <=> (R)-Pantoate. Reaction R02472.
Step 4: New starting compound: L-Aspartate <=> beta-Alanine. Reaction R00489.
Step 5: (R)-Pantoate + beta-Alanine <=> Pantothenate. ATP + (R)-Pantoate + beta-Alanine <=> AMP + Diphosphate + Pantothenate (R02473, EC 6.3.2.1). Catalysed by pantoate--beta-alanine ligase: E5675_20410.

[C4-dicarboxylic acid cycle, phosphoenolpyruvate carboxykinase type (module M00170, partly present)]
Step 1: Phosphoenolpyruvate <=> Oxaloacetate. Orthophosphate + Oxaloacetate <=> H2O + Phosphoenolpyruvate + CO2 (R00345, EC 4.1.1.31). Catalysed by phosphoenolpyruvate carboxylase: E5675_00865.
Step 2: Oxaloacetate <=> L-Aspartate. L-Aspartate + 2-Oxoglutarate <=> Oxaloacetate + L-Glutamate (R00355, EC 2.6.1.1). Catalysed by aspartate aminotransferase: E5675_03120, E5675_18035.
Step 3: L-Aspartate <=> Oxaloacetate. Reaction R00355 (E5675_03120, E5675_18035), as in step 2 of module M00170.
Step 4: Oxaloacetate <=> Phosphoenolpyruvate. Reaction R00341 (E5675_19455), as in step 1 of module M00003.

[Isoleucine biosynthesis, pyruvate => 2-oxobutanoate (module M00535, partly present)]
Step 1: Pyruvate <=> (R)-2-Methylmalate. Reaction R07399.
Step 2: (R)-2-Methylmalate <=> 2-Methylmaleate. (R)-2-Methylmalate <=> 2-Methylmaleate + H2O (R03896, EC 4.2.1.35). Catalysed by 3-isopropylmalate/(R)-2-methylmalate dehydratase large subunit: leuC; 3-isopropylmalate/(R)-2-methylmalate dehydratase small subunit: leuD.
Step 3: 2-Methylmaleate <=> D-erythro-3-Methylmalate. 2-Methylmaleate + H2O <=> D-erythro-3-Methylmalate (R03898, EC 4.2.1.35). Catalysed by 3-isopropylmalate/(R)-2-methylmalate dehydratase large subunit: leuC; 3-isopropylmalate/(R)-2-methylmalate dehydratase small subunit: leuD.
Step 4: D-erythro-3-Methylmalate <=> 2-Oxobutanoate. 2-Oxobutanoate + CO2 + NADH + H+ <=> D-erythro-3-Methylmalate + NAD+ (R00994, EC 1.1.1.85). Catalysed by 3-isopropylmalate dehydrogenase: leuB.

[Arginine succinyltransferase pathway, arginine => glutamate (module M00879, partly present)]
Step 1: L-Arginine <=> N2-Succinyl-L-arginine. Succinyl-CoA + L-Arginine <=> CoA + N2-Succinyl-L-arginine (R00832, EC 2.3.1.109). Catalysed by arginine N-succinyltransferase: E5675_06315.
Step 2: N2-Succinyl-L-arginine <=> N2-Succinyl-L-ornithine. N2-Succinyl-L-arginine + 2 H2O <=> N2-Succinyl-L-ornithine + CO2 + 2 Ammonia (R04189, EC 3.5.3.23). Catalysed by succinylarginine dihydrolase: E5675_06310.
Step 3: N2-Succinyl-L-ornithine <=> N-Succinyl-L-glutamate 5-semialdehyde. Reaction R04217.
Step 4: N-Succinyl-L-glutamate 5-semialdehyde <=> N-Succinyl-L-glutamate. N-Succinyl-L-glutamate 5-semialdehyde + NAD+ + H2O <=> N-Succinyl-L-glutamate + NADH + H+ (R05049, EC 1.2.1.71). Catalysed by succinylglutamic semialdehyde dehydrogenase: astD (E5675_09225).
Step 5: N-Succinyl-L-glutamate <=> L-Glutamate. Reaction R00411.

[Guanine ribonucleotide degradation, GMP => Urate (module M00959, partly present)]
Step 1: GMP <=> Guanosine. GMP + H2O <=> Guanosine + Orthophosphate (R01227, EC 3.1.3.5). Catalysed by 5'/3'-nucleotidase: surE.
Step 2: Guanosine <=> Guanine. Guanosine + Orthophosphate <=> Guanine + alpha-D-Ribose 1-phosphate (R02147, EC 2.4.2.1). Catalysed by purine-nucleoside/S-methyl-5'-thioadenosine phosphorylase / adenosine deaminase: pgeF.
Step 3: Guanine <=> Xanthine. Reaction R01676.
Step 4: Xanthine <=> Urate. Reaction R02103 (E5675_17790, E5675_17785, paoA), as in step 7 of module M00958.

[Thiamine salvage pathway, HMP/HET => TMP (module M00899, partly present)]
Step 1: 5-(2-Hydroxyethyl)-4-methylthiazole <=> 4-Methyl-5-(2-phosphooxyethyl)thiazole. Reaction R04448.
Step 2: New starting compound: 4-Amino-5-hydroxymethyl-2-methylpyrimidine <=> 4-Amino-2-methyl-5-(phosphooxymethyl)pyrimidine. ATP + 4-Amino-5-hydroxymethyl-2-methylpyrimidine <=> ADP + 4-Amino-2-methyl-5-(phosphooxymethyl)pyrimidine (R03471, EC 2.7.1.49). Catalysed by hydroxymethylpyrimidine/phosphomethylpyrimidine kinase: thiD.
Step 3: 4-Amino-2-methyl-5-(phosphooxymethyl)pyrimidine <=> 4-Amino-5-hydroxymethyl-2-methylpyrimidine diphosphate. Reaction R04509 (thiD), as in step 7 of module M00127.
Step 4: 4-Amino-5-hydroxymethyl-2-methylpyrimidine diphosphate + 4-Methyl-5-(2-phosphooxyethyl)thiazole <=> Thiamin monophosphate. 4-Amino-5-hydroxymethyl-2-methylpyrimidine diphosphate + 4-Methyl-5-(2-phosphooxyethyl)thiazole <=> Diphosphate + Thiamin monophosphate (R03223, EC 2.5.1.3). Catalysed by thiamine-phosphate pyrophosphorylase: thiE, E5675_20585.

[C10-C20 isoprenoid biosynthesis, bacteria (module M00364, partly present)]
Step 1: Dimethylallyl diphosphate + Isopentenyl diphosphate <=> Geranyl diphosphate. Dimethylallyl diphosphate + Isopentenyl diphosphate <=> Diphosphate + Geranyl diphosphate (R01658, EC 2.5.1.1). Catalysed by farnesyl diphosphate synthase: E5675_17110.
Step 2: Geranyl diphosphate + Isopentenyl diphosphate <=> trans,trans-Farnesyl diphosphate. Geranyl diphosphate + Isopentenyl diphosphate <=> Diphosphate + trans,trans-Farnesyl diphosphate (R02003, EC 2.5.1.10). Catalysed by farnesyl diphosphate synthase: E5675_17110.
Step 3: trans,trans-Farnesyl diphosphate + Isopentenyl diphosphate <=> Geranylgeranyl diphosphate. Reaction R02061.

[Methionine degradation (module M00035, partly present)]
Step 1: L-Methionine <=> S-Adenosyl-L-methionine. Orthophosphate + Diphosphate + S-Adenosyl-L-methionine <=> ATP + L-Methionine + H2O (R00177, EC 2.5.1.6). Catalysed by S-adenosylmethionine synthetase: E5675_18430.
Step 2: S-Adenosyl-L-methionine <=> S-Adenosyl-L-homocysteine. Reaction R04858.
Step 3: S-Adenosyl-L-homocysteine <=> L-Homocysteine. S-Adenosyl-L-homocysteine + H2O <=> Adenosine + L-Homocysteine (R00192, EC 3.13.2.1). Catalysed by adenosylhomocysteinase: E5675_02850.
Step 4: L-Serine + L-Homocysteine <=> L-Cystathionine. Reaction R01290.

[Galactose degradation, Leloir pathway, galactose => alpha-D-glucose-1P (module M00632, partly present)]
Step 1: D-Galactose <=> alpha-D-Galactose (R10619, EC 5.1.3.3). Catalysed by aldose 1-epimerase: E5675_04625.
Step 2: alpha-D-Galactose <=> alpha-D-Galactose 1-phosphate. Reaction R01092.
Step 3: alpha-D-Galactose 1-phosphate + UDP-glucose <=> UDP-alpha-D-galactose + D-Glucose 1-phosphate. Reaction R00955.
Step 4: UDP-alpha-D-galactose <=> UDP-glucose. UDP-glucose <=> UDP-alpha-D-galactose (R00291, EC 5.1.3.2). Catalysed by UDP-glucose 4-epimerase: E5675_02500, galE (E5675_10185).

[UDP-GalNAcA biosynthesis, UDP-GlcNAc => UDP-GalNAcA (module M01036, partly present)]
Step 1: UDP-N-acetyl-alpha-D-glucosamine <=> UDP-N-acetyl-2-amino-2-deoxy-D-glucuronate. UDP-N-acetyl-alpha-D-glucosamine + 2 NAD+ + H2O <=> UDP-N-acetyl-2-amino-2-deoxy-D-glucuronate + 2 NADH + 2 H+ (R00421, EC 1.1.1.136). Catalysed by UDP-N-acetyl-D-glucosamine/UDP-N-acetyl-D-galactosamine dehydrogenase: E5675_10145.
Step 2: UDP-N-acetyl-2-amino-2-deoxy-D-glucuronate <=> UDP-N-acetyl-D-galactosaminuronic acid. Reaction R08706.
Step 3: From the substrate of step 1: UDP-N-acetyl-alpha-D-glucosamine <=> UDP-N-acetyl-D-galactosamine. Reaction R00418.
Step 4: UDP-N-acetyl-D-galactosamine <=> UDP-N-acetyl-D-galactosaminuronic acid. UDP-N-acetyl-D-galactosamine + 2 NAD+ + H2O <=> UDP-N-acetyl-D-galactosaminuronic acid + 2 NADH + 2 H+ (R06894, EC 1.1.1.-). Catalysed by UDP-N-acetyl-D-glucosamine/UDP-N-acetyl-D-galactosamine dehydrogenase: E5675_10145.

[Lutein biosynthesis, plants, lycopene => lutein (module M01040, partly present)]
Step 1: Lycopene <=> delta-Carotene. Reaction R06963.
Step 2: delta-Carotene <=> alpha-Carotene (R06962, EC 5.5.1.19). Catalysed by lycopene beta-cyclase: crtY.
Step 3: alpha-Carotene <=> Zeinoxanthin. alpha-Carotene + 2 Reduced ferredoxin + H+ + Oxygen <=> Zeinoxanthin + 2 Oxidized ferredoxin + H2O (R07530, EC 1.14.15.24). Catalysed by beta-carotene 3-hydroxylase: E5675_02490.
Step 4: Zeinoxanthin <=> Lutein. Reaction R07531.

[Dimethylsulfoniopropionate (DMSP) degradation, demethylation pathway, DMSP => methanethiol (module M00990, partly present)]
Step 1: S,S-Dimethyl-beta-propiothetin <=> 3-(Methylthio)propanoate. Reaction R10333.
Step 2: 3-(Methylthio)propanoate <=> 3-(Methylthio)propanoyl-CoA. ATP + 3-(Methylthio)propanoate + CoA <=> AMP + Diphosphate + 3-(Methylthio)propanoyl-CoA (R10820, EC 6.2.1.44). Catalysed by 3-(methylthio)propionyl---CoA ligase: E5675_03640, E5675_06005, E5675_13390.
Step 3: 3-(Methylthio)propanoyl-CoA <=> 3-(Methylthio)acryloyl-CoA. 3-(Methylthio)propanoyl-CoA + Acceptor <=> 3-(Methylthio)acryloyl-CoA + Reduced acceptor (R11130, EC 1.3.99.41). Catalysed by 3-(methylsulfanyl)propanoyl-CoA dehydrogenase: E5675_03970, E5675_09740, E5675_10300.
Step 4: 3-(Methylthio)acryloyl-CoA <=> Methanethiol + Acetaldehyde. Reaction R10936.

[UDP-MurNAc biosynthesis, anhMurNAc => UDP-MurNAc (module M00996, partly present)]
Step 1: 1,6-Anhydro-N-acetyl-beta-muramate <=> N-Acetylmuramic acid 6-phosphate. Reaction R12755.
Step 2: N-Acetylmuramic acid 6-phosphate <=> N-Acetylmuramate. Reaction R11785.
Step 3: N-Acetylmuramate <=> N-Acetylmuramic acid alpha-1-phosphate. N-Acetylmuramate + ATP <=> N-Acetylmuramic acid alpha-1-phosphate + ADP (R11024, EC 2.7.1.221). Catalysed by N-acetylmuramate 1-kinase: E5675_02865.
Step 4: N-Acetylmuramic acid alpha-1-phosphate <=> UDP-N-acetylmuramate. N-Acetylmuramic acid alpha-1-phosphate + UTP <=> UDP-N-acetylmuramate + Diphosphate (R11025, EC 2.7.7.99). Catalysed by N-acetyl-alpha-D-muramate 1-phosphate uridylyltransferase: E5675_02870.

[Further reactions]
- (25R)-3alpha,7alpha,12alpha-Trihydroxy-5beta-cholestan-26-oyl-CoA <=> (25S)-3alpha,7alpha,12alpha-Trihydroxy-5beta-cholestan-26-oyl-CoA (R08734, EC 5.1.99.4). Catalysed by alpha-methylacyl-CoA racemase: E5675_10860, E5675_16585.
- (25R)-3alpha,7alpha-Dihydroxy-5beta-cholestanoyl-CoA <=> (25S)-3alpha,7alpha-Dihydroxy-5beta-cholestanoyl-CoA (R08739, EC 5.1.99.4). Catalysed by alpha-methylacyl-CoA racemase: E5675_10860, E5675_16585.
- Delta7-Avenasterol <=> 5-Dehydroavenasterol. Delta7-Avenasterol + 2 Ferrocytochrome b5 + Oxygen + 2 H+ <=> 5-Dehydroavenasterol + 2 Ferricytochrome b5 + 2 H2O (R07486, EC 1.14.19.20). Catalysed by Delta7-sterol 5-desaturase: E5675_18390.
- Episterol <=> 5-Dehydroepisterol. Episterol + 2 Ferrocytochrome b5 + Oxygen + 2 H+ <=> 5-Dehydroepisterol + 2 Ferricytochrome b5 + 2 H2O (R07491, EC 1.14.19.20). Catalysed by Delta7-sterol 5-desaturase: E5675_18390.
- 3-Hydroxypropionyl-CoA <=> Propenoyl-CoA. 3-Hydroxypropionyl-CoA <=> Propenoyl-CoA + H2O (R03045, EC 4.2.1.17). Catalysed by enoyl-CoA hydratase: E5675_00780.
- 2-Methylfumaryl-CoA <=> 3-Methylfumaryl-CoA (R09283, EC 5.4.1.3). Catalysed by 2-methylfumaryl-CoA isomerase: E5675_00370.
- 3-Methylfumaryl-CoA <=> (3S)-Citramalyl-CoA. 3-Methylfumaryl-CoA + H2O <=> (3S)-Citramalyl-CoA (R09282, EC 4.2.1.153). Catalysed by 3-methylfumaryl-CoA hydratase: E5675_04465.
- Lathosterol <=> 7-Dehydrocholesterol. Lathosterol + 2 Ferrocytochrome b5 + Oxygen + 2 H+ <=> 7-Dehydrocholesterol + 2 Ferricytochrome b5 + 2 H2O (R07215, EC 1.14.19.20). Catalysed by Delta7-sterol 5-desaturase: E5675_18390.
- 2-Hydroxymuconate <=> gamma-Oxalocrotonate (R03966, EC 5.3.2.6). Catalysed by 4-oxalocrotonate tautomerase: E5675_19740.
- 2-Hydroxy-2,4-pentadienoate <=> 4-Hydroxy-2-oxopentanoate. 2-Hydroxy-2,4-pentadienoate + H2O <=> 4-Hydroxy-2-oxopentanoate (R02601, EC 4.2.1.80). Catalysed by 2-keto-4-pentenoate hydratase: E5675_00725, E5675_06750.
- 2-Hydroxy-5-methyl-cis,cis-muconate <=> 2-Oxo-5-methyl-cis-muconate (R05389, EC 5.3.2.6). Catalysed by 4-oxalocrotonate tautomerase: E5675_19740.
- 3-Oxo-OPC8-CoA <=> OPC6-CoA. OPC6-CoA + Acetyl-CoA <=> CoA + 3-Oxo-OPC8-CoA (R07891, EC 2.3.1.16). Catalysed by acetyl-CoA acyltransferase: E5675_17555, E5675_18655.
- 3-Oxo-OPC6-CoA <=> OPC4-CoA. OPC4-CoA + Acetyl-CoA <=> CoA + 3-Oxo-OPC6-CoA (R07895, EC 2.3.1.16). Catalysed by acetyl-CoA acyltransferase: E5675_17555, E5675_18655.
- 3-Oxo-OPC4-CoA <=> (+)-7-Isojasmonic acid CoA. (+)-7-Isojasmonic acid CoA + Acetyl-CoA <=> CoA + 3-Oxo-OPC4-CoA (R07899, EC 2.3.1.16). Catalysed by acetyl-CoA acyltransferase: E5675_17555, E5675_18655.
- 2-Oxoglutarate <=> L-Glutamate. L-Glutamate + NADP+ + H2O <=> 2-Oxoglutarate + Ammonia + NADPH + H+ (R00248, EC 1.4.1.13, 1.4.1.4). Catalysed by glutamate dehydrogenase (NADP+): E5675_01285; glutamate synthase (NADPH) large chain: gltB (E5675_05320); glutamate synthase (NADPH) small chain: E5675_05330.
- 5'-Methylthioadenosine <=> 5-Methylthio-D-ribose. 5'-Methylthioadenosine + H2O <=> Adenine + 5-Methylthio-D-ribose (R01401, EC 3.2.2.9). Catalysed by adenosylhomocysteine nucleosidase: E5675_19995.
- 5'-Methylthioadenosine <=> S-Methyl-5-thio-D-ribose 1-phosphate. 5'-Methylthioadenosine + Orthophosphate <=> Adenine + S-Methyl-5-thio-D-ribose 1-phosphate (R01402, EC 2.4.2.28). Catalysed by purine-nucleoside/S-methyl-5'-thioadenosine phosphorylase / adenosine deaminase: pgeF.
- 5-Oxopentanoate <=> Glutarate. 5-Oxopentanoate + NAD+ + H2O <=> Glutarate + NADH + H+ (R02401, EC 1.2.1.20). Catalysed by succinate-semialdehyde dehydrogenase / glutarate-semialdehyde dehydrogenase: E5675_02570.
- Glutaryl-CoA <=> Crotonoyl-CoA. Glutaryl-CoA + Electron-transferring flavoprotein <=> Crotonoyl-CoA + Reduced electron-transferring flavoprotein + CO2 (R02488, EC 1.3.8.6). Catalysed by glutaryl-CoA dehydrogenase: E5675_18075, E5675_21120.
- L-2-Aminoadipate 6-semialdehyde <=> L-2-Aminoadipate (R13037). Catalysed by L-aminoadipate-semialdehyde dehydrogenase: E5675_04305.
- Hydrogenobyrinate a,c diamide <=> Cob(II)yrinate a,c diamide. Hydrogenobyrinate a,c diamide + Cobalt ion + ATP + H2O <=> Cob(II)yrinate a,c diamide + Orthophosphate + ADP + H+ (R05227, EC 6.6.1.2). Catalysed by cobaltochelatase CobS: cobS (E5675_14085); cobaltochelatase CobT: cobT (E5675_14100).
- Hydroxypyruvate <=> D-Glycerate. D-Glycerate + NAD+ <=> Hydroxypyruvate + NADH + H+ (R01388, EC 1.1.1.26). Catalysed by glyoxylate reductase: E5675_09250.
- 2-Phosphoglycolate <=> Glycolate. 2-Phosphoglycolate + H2O <=> Glycolate + Orthophosphate (R01334, EC 3.1.3.18). Catalysed by phosphoglycolate phosphatase: gph (E5675_12360).
- Demethylmenaquinol <=> Menaquinol. Demethylmenaquinol + S-Adenosyl-L-methionine <=> Menaquinol + S-Adenosyl-L-homocysteine (R09736, EC 2.1.1.163). Catalysed by demethylmenaquinone methyltransferase / 2-methoxy-6-polyprenyl-1,4-benzoquinol methylase: E5675_02385.
- trans-Cinnamate <=> cis-3-(3-Carboxyethenyl)-3,5-cyclohexadiene-1,2-diol. trans-Cinnamate + Oxygen + NADH + H+ <=> cis-3-(3-Carboxyethenyl)-3,5-cyclohexadiene-1,2-diol + NAD+ (R06783, EC 1.14.12.19). Catalysed by 3-phenylpropionate/trans-cinnamate dioxygenase ferredoxin reductase component: E5675_06150.
- (GlcA)2 (GlcN)1 (GlcNAc)1 (LIdoA)1 (S)4 <=> (GlcA)2 (GlcN)1 (GlcNAc)1 (LIdoA)1 (S)3. G13034 + H2O <=> G13035 + Sulfate (R07812, EC 3.1.6.13). Catalysed by iduronate 2-sulfatase: E5675_04665.
- 2-(1,2-Epoxy-1,2-dihydrophenyl)acetyl-CoA <=> 2-Oxepin-2(3H)-ylideneacetyl-CoA (R09837, EC 5.3.3.18). Catalysed by 2-(1,2-epoxy-1,2-dihydrophenyl)acetyl-CoA isomerase: E5675_08590, E5675_10875.
- 3-Oxo-5,6-dehydrosuberyl-CoA <=> 5-Carboxy-2-pentenoyl-CoA. 3-Oxo-5,6-dehydrosuberyl-CoA + CoA <=> 5-Carboxy-2-pentenoyl-CoA + Acetyl-CoA (R09839, EC 2.3.1.223). Catalysed by 2-(1,2-epoxy-1,2-dihydrophenyl)acetyl-CoA isomerase: E5675_08590, E5675_10875.
- 5-Carboxy-2-pentenoyl-CoA <=> (3S)-3-Hydroxyadipyl-CoA. 5-Carboxy-2-pentenoyl-CoA + H2O <=> (3S)-3-Hydroxyadipyl-CoA (R06942, EC 4.2.1.17). Catalysed by enoyl-CoA hydratase: E5675_00780.
- (3S)-3-Hydroxyadipyl-CoA <=> 3-Oxoadipyl-CoA. (3S)-3-Hydroxyadipyl-CoA + NAD+ <=> 3-Oxoadipyl-CoA + NADH + H+ (R06941, EC 1.1.1.157). Catalysed by 3-hydroxybutyryl-CoA dehydrogenase: E5675_00905.
- 3-Oxoadipyl-CoA <=> Succinyl-CoA. Succinyl-CoA + Acetyl-CoA <=> CoA + 3-Oxoadipyl-CoA (R00829, EC 2.3.1.16). Catalysed by acetyl-CoA acyltransferase: E5675_17555, E5675_18655.
- Coproporphyrin III <=> Fe-coproporphyrin III. Fe-coproporphyrin III + 2 H+ <=> Coproporphyrin III + Fe2+ (R11329, EC 4.99.1.9). Catalysed by protoporphyrin/coproporphyrin ferrochelatase: E5675_00125, E5675_02695.
- Glycine <=> 5-Aminolevulinate. Succinyl-CoA + Glycine <=> 5-Aminolevulinate + CoA + CO2 (R00830, EC 2.3.1.37). Catalysed by 5-aminolevulinate synthase: hemA (E5675_11090).
- N-Acetyl-L-citrulline <=> L-Citrulline. N-Acetyl-L-citrulline + H2O <=> Acetate + L-Citrulline (R09107, EC 3.5.1.16). Catalysed by acetylornithine deacetylase: argE.
- Anthraniloyl-CoA <=> 2-Methylquinolin-4-ol. Anthraniloyl-CoA + 2 Malonyl-CoA <=> 2-Methylquinolin-4-ol + 3 CO2 + 3 CoA (R12049, EC 2.3.1.-). Catalysed by acyl carrier protein: E5675_06395.
- Indoleglycerol phosphate <=> Indole. Indoleglycerol phosphate <=> Indole + D-Glyceraldehyde 3-phosphate (R02340, EC 4.2.1.20). Catalysed by tryptophan synthase alpha chain: E5675_11690; tryptophan synthase beta chain: trpB.
- Acetate <=> Acetyl-CoA. ATP + Acetate + CoA <=> AMP + Diphosphate + Acetyl-CoA (R00235, EC 6.2.1.1). Catalysed by acetyl-CoA synthetase: acs (E5675_04300).
- D-Glucose 1-phosphate <=> UDP-glucose. UTP + D-Glucose 1-phosphate <=> Diphosphate + UDP-glucose (R00289, EC 2.7.7.9). Catalysed by UTP--glucose-1-phosphate uridylyltransferase: E5675_05070, galU (E5675_17485).
- L-Gulonate <=> L-Gulono-1,4-lactone. L-Gulono-1,4-lactone + H2O <=> L-Gulonate (R02933, EC 3.1.1.17). Catalysed by gluconolactonase: E5675_02560, E5675_13340.
- 5,10-Methylenetetrahydrofolate <=> 5-Methyltetrahydrofolate. 5-Methyltetrahydrofolate + NAD+ <=> 5,10-Methylenetetrahydrofolate + NADH + H+ (R07168, EC 1.5.1.54). Catalysed by methylenetetrahydrofolate reductase (NADH): metF (E5675_16885).
- UDP-N-acetyl-alpha-D-glucosamine <=> UDP-2-acetamido-4-dehydro-2,6-dideoxyglucose. UDP-N-acetyl-alpha-D-glucosamine <=> UDP-2-acetamido-4-dehydro-2,6-dideoxyglucose + H2O (R10266, EC 4.2.1.135). Catalysed by UDP-N-acetylglucosamine 4,6-dehydratase: E5675_10070.
- 2-trans,6-trans-Farnesal <=> Farnesoic acid. 2-trans,6-trans-Farnesal + NAD+ + H2O <=> Farnesoic acid + NADH + H+ (R08146, EC 1.2.1.3). Catalysed by aldehyde dehydrogenase (NAD+): E5675_02940.
- Maleic acid <=> Fumarate (R01087, EC 5.2.1.1). Catalysed by maleate isomerase: E5675_13105.
- L-Threonine <=> 2-Oxobutanoate. L-Threonine <=> 2-Oxobutanoate + Ammonia (R00996, EC 4.3.1.19). Catalysed by threonine dehydratase: E5675_04060, E5675_11120.
- (Gal)1 (GlcNAc)2 (S)1 <=> (Gal)1 (GlcNAc)1 (S)1. G13074 + H2O <=> G01391 + N-Acetyl-D-glucosamine (R07809, EC 3.2.1.52). Catalysed by hexosaminidase: E5675_06820.
- (Gal)1 (GlcNAc)2 (S)2 <=> (Gal)1 (GlcNAc)1 (S)1. G13073 + H2O <=> G01391 + N-Acetyl-D-glucosamine 6-sulfate (R07810, EC 3.2.1.52). Catalysed by hexosaminidase: E5675_06820.
- S-Adenosyl-L-homocysteine <=> S-Ribosyl-L-homocysteine. S-Adenosyl-L-homocysteine + H2O <=> S-Ribosyl-L-homocysteine + Adenine (R00194, EC 3.2.2.9). Catalysed by adenosylhomocysteine nucleosidase: E5675_19995.
- L-Tryptophan <=> 7-Chloro-L-tryptophan. L-Tryptophan + FADH2 + Cl- + Oxygen + H+ <=> 7-Chloro-L-tryptophan + FAD + 2 H2O (R09570, EC 1.14.19.9). Catalysed by tryptophan 7-halogenase: E5675_04520, E5675_06795, E5675_06800, E5675_06805, E5675_08080, E5675_08095, E5675_14160, E5675_14165.
- Ammonia <=> L-Glutamine. ATP + L-Glutamate + Ammonia <=> ADP + Orthophosphate + L-Glutamine (R00253, EC 6.3.1.2). Catalysed by glutamine synthetase: glnA (E5675_02980), E5675_11555, E5675_11565.
- (2R)-3-Sulfolactate <=> 3-Sulfopyruvate. (2R)-3-Sulfolactate + NAD+ <=> 3-Sulfopyruvate + NADH + H+ (R07136, EC 1.1.1.37). Catalysed by malate dehydrogenase: mdh.
- 3-Oxopropanoate <=> Acetyl-CoA. 3-Oxopropanoate + CoA + NAD+ <=> Acetyl-CoA + CO2 + NADH + H+ (R00705, EC 1.2.1.18, 1.2.1.27). Catalysed by malonate-semialdehyde dehydrogenase (acetylating) / methylmalonate-semialdehyde dehydrogenase: E5675_00750.
- 3-Oxopropanoate <=> Acetyl-CoA. 3-Oxopropanoate + CoA + NADP+ <=> Acetyl-CoA + CO2 + NADPH + H+ (R00706, EC 1.2.1.18). Catalysed by malonate-semialdehyde dehydrogenase (acetylating) / methylmalonate-semialdehyde dehydrogenase: E5675_00750.
- Palmitoyl-CoA <=> 3-Dehydrosphinganine. Palmitoyl-CoA + L-Serine <=> 3-Dehydrosphinganine + CoA + CO2 (R01281, EC 2.3.1.50). Catalysed by serine palmitoyltransferase: E5675_16945.
- (GalNAc)2 (GlcA)1 (LIdoA)1 (S)3 <=> (GalNAc)2 (GlcA)1 (LIdoA)1 (S)2. G13041 + H2O <=> G13042 + Sulfate (R07821, EC 3.1.6.13). Catalysed by iduronate 2-sulfatase: E5675_04665.
- L-Serine <=> Pyruvate. L-Serine <=> Pyruvate + Ammonia (R00220, EC 4.3.1.17, 4.3.1.19). Catalysed by L-serine dehydratase: E5675_04180; threonine dehydratase: E5675_04060, E5675_11120.
